Cyanoamino acid metabolism - Methylorubrum extorquens PA1
KEGG pathway mex00460
Organism: Methylorubrum extorquens PA1 (Prokaryotes > Bacteria > Alphaproteobacteria > Methylorubrum)
Projected from a reference pathway through KEGG orthologs, so not all of it need apply to this organism.
Class: Metabolism > Metabolism of other amino acids

[Reactions]
Formamide => Ammonia. Formamide + H2O <=> Formate + Ammonia (R00524, EC 3.5.1.49). Catalysed by formamidase: Mext_1704, Mext_3375.
alpha-Aminopropiononitrile => Alanine. alpha-Aminopropiononitrile + 2 H2O <=> Alanine + Ammonia (R03542, EC 3.5.5.1). Catalysed by nitrilase: Mext_1157.
gamma-Amino-gamma-cyanobutanoate => Glutamate. gamma-Amino-gamma-cyanobutanoate + 2 H2O <=> Glutamate + Ammonia (R01887, EC 3.5.5.1). Catalysed by nitrilase: Mext_1157.
L-Asparagine => L-Aspartate. L-Asparagine + H2O <=> L-Aspartate + Ammonia (R00485, EC 3.5.1.1). Catalysed by L-asparaginase: Mext_4329, Mext_0900.
3-Cyano-L-alanine => gamma-Glutamyl-beta-cyanoalanine. 3-Cyano-L-alanine + L-Glutamate <=> gamma-Glutamyl-beta-cyanoalanine + H2O (R03970, EC 2.3.2.2). Catalysed by gamma-glutamyltranspeptidase / glutathione hydrolase: Mext_1754.
3-Aminopropiononitrile => gamma-Glutamyl-beta-aminopropiononitrile. 3-Aminopropiononitrile + L-Glutamate <=> gamma-Glutamyl-beta-aminopropiononitrile + H2O (R03971, EC 2.3.2.2). Catalysed by gamma-glutamyltranspeptidase / glutathione hydrolase: Mext_1754.
Dhurrin => (S)-4-Hydroxymandelonitrile. Dhurrin + H2O <=> (S)-4-Hydroxymandelonitrile + beta-D-Glucose (R10035, EC 3.2.1.21). Catalysed by beta-glucosidase: Mext_2514.
Glycine <=> L-Serine. 5,10-Methylenetetrahydrofolate + Glycine + H2O <=> Tetrahydrofolate + L-Serine (R00945, EC 2.1.2.1). Catalysed by glycine hydroxymethyltransferase: Mext_3171.
Prunasin => Mandelonitrile. Prunasin + H2O <=> Mandelonitrile + D-Glucose (R02558, EC 3.2.1.21). Catalysed by beta-glucosidase: Mext_2514.
Amygdalin => Prunasin. Prunasin + D-Glucose <=> Amygdalin + H2O (R02985, EC 3.2.1.21). Catalysed by beta-glucosidase: Mext_2514.
Lotaustralin => (2R)-2-Hydroxy-2-methylbutanenitrile. Lotaustralin + H2O <=> (2R)-2-Hydroxy-2-methylbutanenitrile + beta-D-Glucose (R10039, EC 3.2.1.21). Catalysed by beta-glucosidase: Mext_2514.
Linamarin => Acetone cyanohydrin. Linamarin + H2O <=> Acetone cyanohydrin + beta-D-Glucose (R10040, EC 3.2.1.21). Catalysed by beta-glucosidase: Mext_2514.
